One subsystem of AGORA2 Klebsiella pneumoniae subsp pneumoniae KPNIH18, a genome-scale metabolic model of Klebsiella pneumoniae subsp pneumoniae KPNIH18, version 2.01: 15 reactions and 26 genes.
Reactions are grouped by the subsystem they have in other AGORA2 strains.

- 6-Phospho-D-galactose <=> D-Tagatose 6-phosphate in the cytoplasm. galactose-6-phosphate isomerase (EC 5.3.1.26), encoded by WP_002888357.1 or KPNIH18_RS21400.
- Galactitol 1-phosphate + NAD+ <=> H+ + NADH + D-Tagatose 6-phosphate in the cytoplasm. Galactitol-1-phosphate dehydrogenase (EC 1.1.1.251), encoded by WP_002918123.1 or KPNIH18_RS25460 or WP_002918123.1 or KPNIH18_RS25460.
- D-Galactonate => 2-Dehydro-3-deoxy-D-galactonate + H2O in the cytoplasm. galactonate dehydratase (EC 4.2.1.6), encoded by KPNIH18_RS10800 or KPNIH18_RS10800.
- 2-Dehydro-3-deoxy-D-galactonate + ATP => 2-Dehydro-3-deoxy-D-galactonate 6-phosphate + ADP + H+ in the cytoplasm. 2-dehydro-3-deoxygalactonokinase (EC 2.7.1.58), encoded by KPNIH18_RS20775 or KPNIH18_RS10790.
- 2-Dehydro-3-deoxy-D-galactonate 6-phosphate <=> Glyceraldehyde 3-phosphate + Pyruvate in the cytoplasm. 2-dehydro-3-deoxy-6-phosphogalactonate aldolase (EC 4.1.2.21), encoded by KPNIH18_RS10795 or KPNIH18_RS20780 or KPNIH18_RS25010.
- D-Tagatose 1,6-biphosphate <=> Dihydroxyacetone phosphate + Glyceraldehyde 3-phosphate in the cytoplasm. Tagatose-bisphosphate aldolase (EC 4.1.2.40), encoded by KPNIH18_RS10350.
- Galactitol 1-phosphate + NAD+ <=> L-Tagatose 6-phosphate + NADH in the cytoplasm. galactitol-1-phosphate:NAD+ oxidoreductase, encoded by WP_002918123.1 or KPNIH18_RS25460.
- 3-Ketolactose + H2O <=> 3-Keto-beta-D-galactose + beta D-glucose in the cytoplasm. 3-Ketolactose galactohydrolase, encoded by KPNIH18_RS15590 or WP_002892001.1 or KPNIH18_RS04120 or KPNIH18_RS22475.
- H2O + Lactose => D-Galactose + D-glucose in the cytoplasm. b-galactosidase (EC 3.2.1.23), encoded by KPNIH18_RS22475 or KPNIH18_RS04120 or WP_002892001.1 or KPNIH18_RS15590 or KPNIH18_RS22475 or KPNIH18_RS04120 or WP_002892001.1 or KPNIH18_RS15590.
- ATP + D-Galactose => ADP + D-galactopyranose 1-phosphate + H+ in the cytoplasm. Galactokinase (EC 2.7.1.6), encoded by WP_002895144.1 or KPNIH18_RS18600.
- D-galactopyranose 1-phosphate + H+ + UTP <=> Diphosphate + UDP-D-galactose(2-) in the cytoplasm. Galactose-1-Phosphate Uridylyltransferase (EC 2.7.7.10, 2.7.7.64), encoded by KPNIH18_RS18595 or WP_002895147.1.
- UDPglucose <=> UDP-D-galactose(2-) in the cytoplasm. UDPglucose 4-Epimerase (EC 5.1.3.2), encoded by WP_002895150.1 or KPNIH18_RS18590.
- D-galactopyranose 1-phosphate + UDPglucose <=> D-Glucose 1-phosphate + UDP-D-galactose(2-) in the cytoplasm. UDPglucose-Hexose-1-Phosphate Uridylyltransferase (EC 2.7.7.12), no gene assigned.
- D-Glucose 1-phosphate + H+ + UTP <=> Diphosphate + UDPglucose in the cytoplasm. UTP-Glucose-1-Phosphate Uridylyltransferase (EC 2.7.7.9), encoded by KPNIH18_RS14645 or WP_002910105.1 or KPNIH18_RS27705.
- 1,4-Lactone + H2O <=> 4-Hydroxyacid + H+ in the cytoplasm. 1,4-Lactone hydroxyacylhydrolase, encoded by WP_002889433.1 or WP_002910438.1.

Genes: KPNIH18_RS20775, KPNIH18_RS10790, KPNIH18_RS10795, KPNIH18_RS20780, KPNIH18_RS25010, WP_002888357.1, KPNIH18_RS21400, KPNIH18_RS10800, WP_002895144.1, KPNIH18_RS18600, KPNIH18_RS18595, WP_002895147.1, KPNIH18_RS14645, WP_002910105.1, KPNIH18_RS27705, WP_002918123.1, KPNIH18_RS25460, KPNIH18_RS15590, WP_002892001.1, KPNIH18_RS04120, KPNIH18_RS22475, WP_002889433.1, WP_002910438.1, KPNIH18_RS10350, WP_002895150.1, KPNIH18_RS18590

Subsystem: Galactose metabolism